One subsystem of Haemophilus_influenzae_Rd_KW20_SEED_model (yw595/SEED), a genome-scale metabolic model of Haemophilus influenzae Rd KW20: 5 reactions and 3 genes.

reaction | equation | compartment | EC | gene rule | PMID
L-Aspartate:2-oxoglutarate aminotransferase | Oxaloacetate + Pretyrosine <=> L-Aspartate + Prephenate | cytosol | 2.6.1.57 | peg.1119 | -
Prephenate:NADP+ oxidoreductase(decarboxylating) | NADP + Prephenate => NADPH + CO2 + p-hydroxyphenylpyruvate | cytosol | 1.3.1.13 | peg.1230 | -
L-Tyrosine:2-oxoglutarate aminotransferase | 2-Oxoglutarate + L-Tyrosine <=> L-Glutamate + p-hydroxyphenylpyruvate | cytosol | 2.6.1.1, 2.6.1.9 | (peg.1119) or (peg.444) | -
L-Phenylalanine:2-oxoglutarate aminotransferase | 2-Oxoglutarate + L-Phenylalanine <=> L-Glutamate + Phenylpyruvate | cytosol | 2.6.1.1, 2.6.1.9 | (peg.1119) or (peg.444) | -
Prephenate:NAD+ oxidoreductase(decarboxylating) | NAD + Prephenate => NADH + CO2 + p-hydroxyphenylpyruvate | cytosol | 1.3.1.43 | peg.1230 | -

Subsystem: Phenylalanine and Tyrosine Branches from Chorismate